AGORA2 Fusobacterium necrophorum subsp funduliforme ATCC 51357: Arginine and proline metabolism
Organism: Fusobacterium necrophorum subsp funduliforme ATCC 51357
8 reactions and 12 genes.

reaction | equation | compartment | EC | gene rule | PMID
5DOAN: 5-deoxyadenosine nuclosidase | 5-Deoxyadenosine + H2O → 5-deoxyribose + Adenine | cytosol | - | - | -
ALPHNH: allophanate hydrolase | Allophanate + H2O + 3 H+ → 2 CO2 + 2 Ammonium | cytosol | 3.5.1.54 | HMPREF1049_RS08860 and HMPREF1049_RS08855 | -
ARGDC: arginine decarboxylase | L-arginine + H+ → agmatinium(2+) + CO2 | cytosol | 4.1.1.19 | HMPREF1049_RS07415 | -
EHGLAT: L-Erythro-4-Hydroxyglutamate:2-Oxoglutarate Aminotransferase | 2-Oxoglutarate + erythro-4-hydroxy-L-glutamate(1-) → 4-hydroxy-2-oxoglutarate(2-) + L-glutamate | cytosol | 2.6.1.1 | HMPREF1049_RS00435 or HMPREF1049_RS08670 or HMPREF1049_RS02480 or HMPREF1049_RS09040 | -
ORNTAC: ornithine transacetylase | N(2)-acetyl-L-ornithine + L-glutamate ⇌ N-acetyl-L-glutamate(2-) + Ornithine | cytosol | 2.3.1.35 | 1095747.3.515_17.peg | -
MTAN: methylthioadenosine nucleosidase | 5-Methylthioadenosine + H2O → 5-Methylthio-D-ribose + Adenine | cytosol | 3.2.2.16 | (HMPREF1049_RS09030 or HMPREF1049_RS04625) and (HMPREF1049_RS04625 or HMPREF1049_RS09030) | -
MTRK: 5-methylthioribose kinase | 5-Methylthio-D-ribose + ATP → 5-Methylthio-5-deoxy-D-ribose 1-phosphate + ADP + H+ | cytosol | 2.7.1.100 | HMPREF1049_RS09055 | -
MTRI: 5-Methylthioribose-1-Phosphate Isomerase | 5-Methylthio-5-deoxy-D-ribose 1-phosphate ⇌ 5-Methylthio-5-deoxy-D-ribulose 1-phosphate | cytosol | 5.3.1.23 | HMPREF1049_RS09050 | -